A KEGG organism pathway
Organism: Escherichia coli DH1 (Prokaryotes > Bacteria > Enterobacteria > Escherichia)
Genes are placed on KEGG's reference pathway by orthology. The organism may not use every step.

[Reaction sequence 1]
1) Acetyl-CoA + Oxaloacetate <=> Citrate. Citrate + CoA <=> Acetyl-CoA + H2O + Oxaloacetate (R00351, EC 2.3.3.1). Catalysed by citrate synthase: gltA (ECDH1ME8569_0679).
2) Citrate <=> Isocitrate. Citrate <=> cis-Aconitate + H2O (R01325, EC 4.2.1.3). Catalysed by aconitate hydratase: acnA (ECDH1ME8569_1217), ybhJ (ECDH1ME8569_0724); aconitate hydratase 2 / 2-methylisocitrate dehydratase: acnB (ECDH1ME8569_0112). Then: Isocitrate <=> cis-Aconitate + H2O (R01900, EC 4.2.1.3). Catalysed by aconitate hydratase: acnA, ybhJ; aconitate hydratase 2 / 2-methylisocitrate dehydratase: acnB. Alternatively: Citrate <=> Isocitrate (R01324, EC 4.2.1.3). Catalysed by aconitate hydratase: acnA, ybhJ; aconitate hydratase 2 / 2-methylisocitrate dehydratase: acnB.
3) Isocitrate => 2-Oxoglutarate. Isocitrate + NADP+ <=> Oxalosuccinate + NADPH + H+ (R01899, EC 1.1.1.42). Catalysed by isocitrate dehydrogenase: icd (ECDH1ME8569_1071). Then: Oxalosuccinate <=> 2-Oxoglutarate + CO2 (R00268, EC 1.1.1.42). Catalysed by isocitrate dehydrogenase: icd. Alternatively: Isocitrate + NADP+ <=> 2-Oxoglutarate + CO2 + NADPH + H+ (R00267, EC 1.1.1.42). Catalysed by isocitrate dehydrogenase: icd.
4) 2-Oxoglutarate + Enzyme N6-(lipoyl)lysine => [Dihydrolipoyllysine-residue succinyltransferase] S-succinyldihydrolipoyllysine. 2-Oxoglutarate + Thiamin diphosphate <=> 3-Carboxy-1-hydroxypropyl-ThPP + CO2 (R00621, EC 1.2.4.2). Catalysed by 2-oxoglutarate dehydrogenase E1 component: sucA (ECDH1ME8569_0684). Then: 3-Carboxy-1-hydroxypropyl-ThPP + Enzyme N6-(lipoyl)lysine <=> [Dihydrolipoyllysine-residue succinyltransferase] S-succinyldihydrolipoyllysine + Thiamin diphosphate (R03316, EC 1.2.4.2). Catalysed by 2-oxoglutarate dehydrogenase E1 component: sucA. Alternatively: 2-Oxoglutarate + Enzyme N6-(lipoyl)lysine <=> [Dihydrolipoyllysine-residue succinyltransferase] S-succinyldihydrolipoyllysine + CO2 (R01700, EC 1.2.4.2). Catalysed by 2-oxoglutarate dehydrogenase E1 component: sucA.
5) [Dihydrolipoyllysine-residue succinyltransferase] S-succinyldihydrolipoyllysine <=> Succinyl-CoA + Enzyme N6-(dihydrolipoyl)lysine. Succinyl-CoA + Enzyme N6-(dihydrolipoyl)lysine <=> CoA + [Dihydrolipoyllysine-residue succinyltransferase] S-succinyldihydrolipoyllysine (R02570, EC 2.3.1.61). Catalysed by 2-oxoglutarate dehydrogenase E2 component (dihydrolipoamide succinyltransferase): sucB (ECDH1ME8569_0685).
6) Enzyme N6-(dihydrolipoyl)lysine <=> Enzyme N6-(lipoyl)lysine. Enzyme N6-(dihydrolipoyl)lysine + NAD+ <=> Enzyme N6-(lipoyl)lysine + NADH + H+ (R07618, EC 1.8.1.4). Catalysed by dihydrolipoyl dehydrogenase: lpd (ECDH1ME8569_0110).
7) Succinyl-CoA <=> Succinate. ATP + Succinate + CoA <=> ADP + Orthophosphate + Succinyl-CoA (R00405, EC 6.2.1.5). Catalysed by succinyl-CoA synthetase alpha subunit: sucD (ECDH1ME8569_0687); succinyl-CoA synthetase beta subunit: sucC (ECDH1ME8569_0686).
8) Succinate <=> Fumarate. Quinone + Succinate <=> Hydroquinone + Fumarate (R02164, EC 1.3.5.1). Catalysed by succinate dehydrogenase flavoprotein subunit: sdhA (ECDH1ME8569_0682); succinate dehydrogenase iron-sulfur subunit: sdhB (ECDH1ME8569_0683); succinate dehydrogenase cytochrome b subunit: sdhC (ECDH1ME8569_0680); succinate dehydrogenase membrane anchor subunit: sdhD (ECDH1ME8569_0681); succinate dehydrogenase flavoprotein subunit: frdA (ECDH1ME8569_4014); succinate dehydrogenase iron-sulfur subunit: frdB (ECDH1ME8569_4013); succinate dehydrogenase subunit C: frdC (ECDH1ME8569_4012); succinate dehydrogenase subunit D: frdD (ECDH1ME8569_4011).
9) Fumarate <=> (S)-Malate. (S)-Malate <=> Fumarate + H2O (R01082, EC 4.2.1.2). Catalysed by fumarate hydratase D: ydhZ (ECDH1ME8569_1619); fumarate hydratase, class I: fumA (ECDH1ME8569_1555), fumB (ECDH1ME8569_3981); fumarate hydratase, class II: fumC (ECDH1ME8569_1554); fumarate hydratase E: yggD (ECDH1ME8569_2830).
10) (S)-Malate => Oxaloacetate. (S)-Malate + NAD+ <=> Oxaloacetate + NADH + H+ (R00342, EC 1.1.1.37). Catalysed by malate dehydrogenase: mdh (ECDH1ME8569_3124). Alternatively: (S)-Malate + Quinone <=> Oxaloacetate + Hydroquinone (R00361, EC 1.1.5.4). Catalysed by malate dehydrogenase (quinone): mqo (ECDH1ME8569_2146).

[Reaction sequence 2]
1) Pyruvate + Thiamin diphosphate => 2-(alpha-Hydroxyethyl)thiamine diphosphate. Pyruvate + Thiamin diphosphate <=> 2-(alpha-Hydroxyethyl)thiamine diphosphate + CO2 (R00014, EC 1.2.4.1). Catalysed by pyruvate dehydrogenase E1 component: aceE (ECDH1ME8569_0108).
2) 2-(alpha-Hydroxyethyl)thiamine diphosphate + Enzyme N6-(lipoyl)lysine <=> [Dihydrolipoyllysine-residue acetyltransferase] S-acetyldihydrolipoyllysine + Thiamin diphosphate (R03270, EC 1.2.4.1). Catalysed by pyruvate dehydrogenase E1 component: aceE.
3) [Dihydrolipoyllysine-residue acetyltransferase] S-acetyldihydrolipoyllysine <=> Acetyl-CoA + Enzyme N6-(dihydrolipoyl)lysine. Acetyl-CoA + Enzyme N6-(dihydrolipoyl)lysine <=> CoA + [Dihydrolipoyllysine-residue acetyltransferase] S-acetyldihydrolipoyllysine (R02569, EC 2.3.1.12). Catalysed by pyruvate dehydrogenase E2 component (dihydrolipoyllysine-residue acetyltransferase): aceF (ECDH1ME8569_0109).
  Alternative to steps 1-3: Pyruvate => Acetyl-CoA. Pyruvate + CoA + NAD+ <=> Acetyl-CoA + CO2 + NADH + H+ (R00209, EC 1.2.1.104). Catalysed by pyruvate dehydrogenase E1 component: aceE; dihydrolipoyl dehydrogenase: lpd; pyruvate dehydrogenase E2 component (dihydrolipoyllysine-residue acetyltransferase): aceF. Alternatively: 2 Reduced ferredoxin + Acetyl-CoA + CO2 + 2 H+ <=> 2 Oxidized ferredoxin + Pyruvate + CoA (R01196, EC 1.2.7.1). Catalysed by pyruvate-ferredoxin/flavodoxin oxidoreductase: ydbK (ECDH1ME8569_1322). Alternatively: Pyruvate + CoA + Oxidized flavodoxin <=> Acetyl-CoA + CO2 + Reduced flavodoxin (R10866, EC 1.2.8.1). Catalysed by pyruvate-ferredoxin/flavodoxin oxidoreductase: ydbK.
4) Enzyme N6-(dihydrolipoyl)lysine <=> Enzyme N6-(lipoyl)lysine. Reaction R07618 (lpd), as in step 6 of reaction sequence 1.

[Further reactions]
  Oxaloacetate => Phosphoenolpyruvate. ATP + Oxaloacetate <=> ADP + Phosphoenolpyruvate + CO2 (R00341, EC 4.1.1.49). Catalysed by phosphoenolpyruvate carboxykinase (ATP): pck (ECDH1ME8569_3282).

The pathway described above: Citrate cycle (TCA cycle) - Escherichia coli DH1
KEGG pathway edj00020
Class: Metabolism > Carbohydrate metabolism

[Modules complete in this genome]
  Citrate cycle, first carbon oxidation, oxaloacetate => 2-oxoglutarate (M00010)
  Citrate cycle, second carbon oxidation, 2-oxoglutarate => oxaloacetate (M00011)
  Gluconeogenesis, oxaloacetate => fructose-6P (M00003)
  Citrate cycle (TCA cycle, Krebs cycle) (M00009)
  Pyruvate oxidation, pyruvate => acetyl-CoA (M00307)
  Methylcitrate cycle (M00982)
